AGORA2 Pseudomonas aeruginosa MSH 10: Purine catabolism
Organism: Pseudomonas aeruginosa MSH 10
17 reactions and 34 genes.
Reactions are grouped by the subsystem they have in other AGORA2 strains.

1. 5aizc decarboxylase (5AIZCDC), EC 4.1.1.21
   5-amino-1-(5-phospho-D-ribosyl)imidazole-4-carboxylate + proton → 5-amino-1-(5-phospho-D-ribosyl)imidazole + Carbon dioxide  (cytoplasm)
   Genes: (L346_RS29610 and L346_RS29605) or L346_RS29610 or L346_RS29605

2. Adenosine Deaminase (ADA), EC 3.5.4.4
   Adenosine + Water + proton → Inosine + Ammonium  (cytoplasm)
   Genes: L346_RS28150 or WP_003112641.1

3. Purine-Nucleoside Phosphorylase (Inosine) (PUNP5), EC 2.4.2.1, 2.4.2.15
   Inosine + hydrogenphosphate ⇌ Hypoxanthine + alpha-D-Ribose 1-phosphate  (cytoplasm)
   Genes: L346_RS27355 or WP_016264270.1

4. Purine-Nucleoside Phosphorylase (Deoxyinosine) (PUNP6), EC 2.4.2.1, 2.4.2.4
   Deoxyinosine + hydrogenphosphate ⇌ 2-Deoxy-D-ribose 1-phosphate + Hypoxanthine  (cytoplasm)
   Genes: L346_RS27355

5. Purine-Nucleoside Phosphorylase (Deoxyadenosine) (PUNP2), EC 2.4.2.1
   2-deoxyadenosine + hydrogenphosphate ⇌ 2-Deoxy-D-ribose 1-phosphate + Adenine  (cytoplasm)
   Genes: L346_RS27355

6. Purine-Nucleoside Phosphorylase (Deoxyguanosine) (PUNP4), EC 2.4.2.1, 2.4.2.4
   Deoxyguanosine + hydrogenphosphate ⇌ 2-Deoxy-D-ribose 1-phosphate + Guanine  (cytoplasm)
   Genes: L346_RS27355

7. Guanine Deaminase (GUAD), EC 3.5.4.3
   Guanine + Water + proton → Ammonium + Xanthine  (cytoplasm)
   Genes: WP_010792412.1 or L346_RS28175 or L346_RS21465 or WP_003083342.1 or L346_RS28210 or L346_RS28150 or WP_003112641.1

8. xanthine phosphoribosyltransferase (XPPT), EC 2.4.2.22, 2.4.2.8
   5-Phospho-alpha-D-ribose 1-diphosphate + Xanthine → Diphosphate + Xanthosine 5-phosphate  (cytoplasm)
   Genes: WP_003094967.1 or L346_RS33715 or WP_003096508.1 or L346_RS30270

9. Xanthine:NAD+ Oxidoreductase (r0502), EC 1.17.1.4
   Water + Nicotinamide adenine dinucleotide + Xanthine → proton + Nicotinamide adenine dinucleotide - reduced + Urate  (cytoplasm)
   Genes: L346_RS19020 or (L346_RS21450 and L346_RS21455 and L346_RS21450)

10. urate[c]:oxygen oxidoreductase (URAOX), EC 1.7.3.3
   Water + O2 + Urate → 5-Hydroxyisourate + Hydrogen peroxide  (cytoplasm)
   Genes: WP_003089494.1

11. 5-Hydroxyisourate amidohydrolase (5HISAH)
   5-Hydroxyisourate + Water ⇌ 5-Hydroxy-2-oxo-4-ureido-2,5-dihydro-1H-imidazole-5-carboxylate + proton  (cytoplasm)
   Genes: WP_003092068.1 or L346_RS29030 or L346_RS26895 or L346_RS10550 or WP_003128956.1 or WP_003099660.1

12. Purine-Nucleoside Phosphorylase (Guanosine) (PUNP3), EC 2.4.2.1, 2.4.2.15
   Guanosine + hydrogenphosphate ⇌ Guanine + alpha-D-Ribose 1-phosphate  (cytoplasm)
   Genes: L346_RS27355 or WP_016264270.1

13. adenosine hydrolase (ADNUC), EC 3.2.2.8
   Adenosine + Water → Adenine + D-ribose  (cytoplasm)
   Genes: L346_RS28170 or WP_003099900.1 or L346_RS26740

14. Allantoate amidinohydrolase (ALLTAH), EC 3.5.3.4
   allantoate + Water ⇌ (-)-Ureidoglycolate + Urea  (cytoplasm)
   Genes: L346_RS21495 or WP_016263686.1 or WP_016263245.1

15. Ureidoglycine aminohydrolase (URDGLYAH), EC 3.5.3.26
   Water + Ureidoglycine ⇌ Ammonium + (-)-Ureidoglycolate  (cytoplasm)
   Genes: WP_016263948.1 or L346_RS27460

16. 5-Nucleotidase (IMP) (NTD11), EC 3.1.3.5, 3.1.3.99
   Water + IMP → Inosine + hydrogenphosphate  (cytoplasm)
   Genes: WP_016263988.1

17. 5-Ureido-4-imidazole carboxylate hydrolase (UICH)
   5-Ureido-4-imidazole carboxylate + Water + 2 proton ⇌ 4-Amino-5-imidazolecarboxylic acid + Carbon dioxide + Ammonium  (cytoplasm)
   Genes: WP_016263948.1 or L346_RS27460

Genes: L346_RS29610, L346_RS29605, WP_003092068.1, L346_RS29030, L346_RS26895, L346_RS10550, WP_003128956.1, WP_003099660.1, L346_RS28150, WP_003112641.1, L346_RS28170, WP_003099900.1, L346_RS26740, L346_RS21495, WP_016263686.1, WP_016263245.1, WP_010792412.1, L346_RS28175, L346_RS21465, WP_003083342.1, L346_RS28210, WP_016263988.1, L346_RS27355, WP_016264270.1, WP_016263948.1, L346_RS27460, WP_003089494.1, WP_003094967.1, L346_RS33715, WP_003096508.1, L346_RS30270, L346_RS19020, L346_RS21450, L346_RS21455